One subsystem of L_lactis_NZ9000 (DriesClose/Validation-PaRMMoSaHN), a genome-scale metabolic model of an organism or community that the file does not name: 17 reactions and 1 gene.

1. Acyl-CoA:2-acyl-sn-glycerol-3-phosphate O-acyltransferase, EC 2.3.1.51
   Acyl-CoA + 2-Acyl-sn-glycerol 3-phosphate -> H+ + CoA + 1,2-diacyl-sn-glycerol 3-phosphate  (cytosol)
   Genes: KDHFCO_00630

2. 1-tetradecanoyl-sn-glycerol 3-phosphate O-acyltransferase (n-C12:0), EC 2.3.1.51
   H+ + Dodecanoyl-ACP + 1-dodecanoyl-sn-glycerol 3-phosphate -> ACP + 1,2-didodecanoyl-sn-glycerol 3-phosphate  (cytosol)
   Genes: KDHFCO_00630

3. 1-tetradecanoyl-sn-glycerol 3-phosphate O-acyltransferase (n-C14:0), EC 2.3.1.51
   H+ + Myristoyl-ACP + 1-tetradecanoyl-sn-glycerol 3-phosphate <-> ACP + 1,2-ditetradecanoyl-sn-glycerol 3-phosphate  (cytosol)
   Genes: KDHFCO_00630

4. 1-tetradec-7-enoyl-sn-glycerol 3-phosphate O-acyltransferase (n-C14:1), EC 2.3.1.51
   Tetradecenoyl-ACP + 1-tetradec-7-enoyl-sn-glycerol 3-phosphate -> ACP + 1,2-ditetradec-7-enoyl-sn-glycerol 3-phosphate  (cytosol)
   Genes: KDHFCO_00630

5. 1-hexadecanoyl-sn-glycerol 3-phosphate O-acyltransferase (n-C16:0), EC 2.3.1.51
   Palmitoyl-ACP + 1-hexadecanoyl-sn-glycerol 3-phosphate -> ACP + 1,2-dihexadecanoyl-sn-glycerol 3-phosphate  (cytosol)
   Genes: KDHFCO_00630

6. 1-hexadec-7-enoyl-sn-glycerol 3-phosphate O-acyltransferase (n-C16:1), EC 2.3.1.51
   Hexadecenoyl-ACP + 1-hexadec-9-enoyl-sn-glycerol 3-phosphate -> ACP + 1,2-dihexadec-9-enoyl-sn-glycerol 3-phosphate  (cytosol)
   Genes: KDHFCO_00630

7. 1-octadecanoyl-sn-glycerol 3-phosphate O-acyltransferase (n-C18:0), EC 2.3.1.51
   H+ + Octadecanoyl-ACP + 1-octadecanoyl-sn-glycerol 3-phosphate -> ACP + 1,2-dioctadecanoyl-sn-glycerol 3-phosphate  (cytosol)
   Genes: KDHFCO_00630

8. 1-octadec-7-enoyl-sn-glycerol 3-phosphate O-acyltransferase (n-C18:1), EC 2.3.1.51
   Octadecenoyl-ACP + 1-octadec-11-enoyl-sn-glycerol 3-phosphate -> ACP + 1,2-dioctadec-11-enoyl-sn-glycerol 3-phosphate  (cytosol)
   Genes: KDHFCO_00630

9. palmitoyl-1-acylglycerol-3-phosphate O-acyltransferase, EC 2.3.1.51
   Palmitoyl-CoA + 1-hexadecanoyl-sn-glycerol 3-phosphate -> CoA + 1,2-dihexadecanoyl-sn-glycerol 3-phosphate  (cytosol)
   Genes: KDHFCO_00630

10. myristoyl-1-acylglycerol-3-phosphate O-acyltransferase, EC 2.3.1.51
   H+ + Myristoyl-CoA + 1-tetradecanoyl-sn-glycerol 3-phosphate -> CoA + 1,2-ditetradecanoyl-sn-glycerol 3-phosphate  (cytosol)
   Genes: KDHFCO_00630

11. stearoyl-1-acylglycerol-3-phosphate O-acyltransferase, EC 2.3.1.51
   H+ + strcoa + 1-octadecanoyl-sn-glycerol 3-phosphate -> CoA + 1,2-dioctadecanoyl-sn-glycerol 3-phosphate  (cytosol)
   Genes: KDHFCO_00630

12. isoheptadecanoyl-1-acylglycerol-3-phosphate O-acyltransferase, EC 2.3.1.51
   fa11coa + 1-isoheptadecanoyl-sn-glycerol 3-phosphate -> H+ + CoA + 1,2-diisoheptadecanoyl-sn-glycerol 3-phosphate  (cytosol)
   Genes: KDHFCO_00630

13. anteisoheptadecanoyl-1-acylglycerol-3-phosphate O-acyltransferase, EC 2.3.1.51
   fa12coa + 1-anteisoheptadecanoyl-sn-glycerol 3-phosphate -> H+ + CoA + 1,2-dianteisoheptadecanoyl-sn-glycerol 3-phosphate  (cytosol)
   Genes: KDHFCO_00630

14. isotetradecanoyl-1-acylglycerol-3-phosphate O-acyltransferase, EC 2.3.1.51
   fa1coa + 1-isotetradecanoyl-sn-glycerol 3-phosphate -> H+ + CoA + 1,2-diisotetradecanoyl-sn-glycerol 3-phosphate  (cytosol)
   Genes: KDHFCO_00630

15. isopentadecanoyl-1-acylglycerol-3-phosphate O-acyltransferase, EC 2.3.1.51
   fa3coa + 1-isopentadecanoyl-sn-glycerol 3-phosphate -> H+ + CoA + 1,2-diisopentadecanoyl-sn-glycerol 3-phosphate  (cytosol)
   Genes: KDHFCO_00630

16. anteisopentadecanoyl-1-acylglycerol-3-phosphate O-acyltransferase, EC 2.3.1.51
   fa4coa + 1-anteisopentadecanoyl-sn-glycerol 3-phosphate -> H+ + CoA + 1,2-dianteisopentadecanoyl-sn-glycerol 3-phosphate  (cytosol)
   Genes: KDHFCO_00630

17. isohexadecanoyl-1-acylglycerol-3-phosphate O-acyltransferase, EC 2.3.1.51
   fa6coa + 1-isohexadecanoyl-sn-glycerol 3-phosphate -> H+ + CoA + 1,2-diisohexadecanoyl-sn-glycerol 3-phosphate  (cytosol)
   Genes: KDHFCO_00630

Subsystem: phospholipid remodeling (phosphatidate, yeast)